One subsystem of AGORA2 Escherichia coli KTE85, a genome-scale metabolic model of Escherichia coli KTE85, version 2.01: 1134 reactions (part 4 of 6).

- glycolate [extracellular space] ⇌ glycolate [periplasm]. glycolate diffusion extracellular to periplasm, no gene assigned.
- glycolate [periplasm] + H+ [periplasm] ⇌ glycolate [cytosol] + H+ [cytosol]. glycolate transport via proton symport, reversible, periplasmatic, no gene assigned.
- Gly-Cys [extracellular space] ⇌ Gly-Cys [periplasm]. Gly-Cys diffusion extracellular to periplasm, no gene assigned.
- ATP [cytosol] + Gly-Cys [periplasm] + H2O [cytosol] → ADP [cytosol] + Gly-Cys [cytosol] + H+ [cytosol] + phosphate [cytosol]. Gly-Cys ABC transporter, periplasmatic, no gene assigned.
- Glycerol [extracellular space] ⇌ Glycerol [periplasm]. Glycerol diffusion extracellular to periplasm, no gene assigned.
- Glycerol [cytosol] ⇌ Glycerol [periplasm]. Glycerol Transport via Channel, periplasmatic, no gene assigned.
- Glycyl-L-glutamine [extracellular space] ⇌ Glycyl-L-glutamine [periplasm]. Glycyl-L-glutamine diffusion extracellular to periplasm, no gene assigned.
- ATP [cytosol] + Glycyl-L-glutamine [periplasm] + H2O [cytosol] → ADP [cytosol] + Glycyl-L-glutamine [cytosol] + H+ [cytosol] + phosphate [cytosol]. Glycyl-L-glutamine transport via ABC system, periplasmatic, no gene assigned.
- Glycyl-L-glutamate [extracellular space] ⇌ Glycyl-L-glutamate [periplasm]. Glycyl-L-glutamate diffusion extracellular to periplasm, no gene assigned.
- ATP [cytosol] + Glycyl-L-glutamate [periplasm] + H2O [cytosol] → ADP [cytosol] + Glycyl-L-glutamate [cytosol] + H+ [cytosol] + phosphate [cytosol]. Glycyl-L-glutamate transport via ABC system, periplasmatic, no gene assigned.
- Glycylleucine [extracellular space] ⇌ Glycylleucine [periplasm]. Glycylleucine diffusion extracellular to periplasm, no gene assigned.
- Glycylleucine [periplasm] + H+ [periplasm] → Glycylleucine [cytosol] + H+ [cytosol]. Transport of Glycylleucine by the Apical Pept1 Amino Acid Transporters, periplasmatic, no gene assigned.
- Glycyl-L-methionine [extracellular space] ⇌ Glycyl-L-methionine [periplasm]. Glycyl-L-methionine diffusion extracellular to periplasm, no gene assigned.
- ATP [cytosol] + Glycyl-L-methionine [periplasm] + H2O [cytosol] → ADP [cytosol] + Glycyl-L-methionine [cytosol] + H+ [cytosol] + phosphate [cytosol]. Glycyl-L-methionine transport via ABC system, periplasmatic, no gene assigned.
- Glycylphenylalanine [extracellular space] ⇌ Glycylphenylalanine [periplasm]. Glycylphenylalanine diffusion extracellular to periplasm, no gene assigned.
- ATP [cytosol] + Glycylphenylalanine [periplasm] + H2O [cytosol] → ADP [cytosol] + Glycylphenylalanine [cytosol] + H+ [cytosol] + phosphate [cytosol]. Glycyl-L-phenylalanine transport via ABC system, periplasmatic, no gene assigned.
- Glycylproline [extracellular space] ⇌ Glycylproline [periplasm]. Glycylproline diffusion extracellular to periplasm, no gene assigned.
- ATP [cytosol] + Glycylproline [periplasm] + H2O [cytosol] → ADP [cytosol] + Glycylproline [cytosol] + H+ [cytosol] + phosphate [cytosol]. Glycyl-L-proline transport via ABC system, periplasmatic, no gene assigned.
- Glycyl-L-tyrosine [extracellular space] ⇌ Glycyl-L-tyrosine [periplasm]. Glycyl-L-tyrosine diffusion extracellular to periplasm, no gene assigned.
- ATP [cytosol] + Glycyl-L-tyrosine [periplasm] + H2O [cytosol] → ADP [cytosol] + Glycyl-L-tyrosine [cytosol] + H+ [cytosol] + phosphate [cytosol]. Glycyl-L-tyrosine transport via ABC system, periplasmatic, no gene assigned.
- Glycine [extracellular space] ⇌ Glycine [periplasm]. Glycine diffusion extracellular to periplasm, no gene assigned.
- Glycine [periplasm] + H+ [periplasm] ⇌ Glycine [cytosol] + H+ [cytosol]. Glycine Reversible Transport via Proton Symport, periplasmatic, no gene assigned.
- Gemfibrozil 1-O-Beta-Glucuronide [extracellular space] ⇌ Gemfibrozil 1-O-Beta-Glucuronide [periplasm]. Gemfibrozil 1-O-Beta-Glucuronide diffusion extracellular to periplasm, no gene assigned.
- Gemfibrozil 1-O-Beta-Glucuronide [periplasm] + H+ [periplasm] → Gemfibrozil 1-O-Beta-Glucuronide [cytosol] + H+ [cytosol]. Glucuronate transport in via proton symport Gemfibrozil 1-O-Beta-Glucuronide, periplasmatic, no gene assigned.
- M3 Glucuronide [extracellular space] ⇌ M3 Glucuronide [periplasm]. M3 Glucuronide diffusion extracellular to periplasm, no gene assigned.
- M3 Glucuronide [periplasm] + H+ [periplasm] → M3 Glucuronide [cytosol] + H+ [cytosol]. Glucuronate transport in via proton symport M3 Glucuronide, periplasmatic, no gene assigned.
- Gemfibrozil M3 (Benzoic Acid Metabolite) [cytosol] → Gemfibrozil M3 (Benzoic Acid Metabolite) [periplasm]. beta-glucuronidase reaction product export Gemfibrozil M3 (Benzoic Acid Metabolite), periplasmatic, no gene assigned.
- Gemfibrozil M3 (Benzoic Acid Metabolite) [extracellular space] ⇌ Gemfibrozil M3 (Benzoic Acid Metabolite) [periplasm]. Gemfibrozil M3 (Benzoic Acid Metabolite) diffusion extracellular to periplasm, no gene assigned.
- M2 Glucuronide [extracellular space] ⇌ M2 Glucuronide [periplasm]. M2 Glucuronide diffusion extracellular to periplasm, no gene assigned.
- M2 Glucuronide [periplasm] + H+ [periplasm] → M2 Glucuronide [cytosol] + H+ [cytosol]. Glucuronate transport in via proton symport M2 Glucuronide, periplasmatic, no gene assigned.
- Gemfibrozil M2 (Benzyl Alcohol Metabolite) [cytosol] → Gemfibrozil M2 (Benzyl Alcohol Metabolite) [periplasm]. beta-glucuronidase reaction product export Gemfibrozil M2 (Benzyl Alcohol Metabolite), periplasmatic, no gene assigned.
- Gemfibrozil M2 (Benzyl Alcohol Metabolite) [extracellular space] ⇌ Gemfibrozil M2 (Benzyl Alcohol Metabolite) [periplasm]. Gemfibrozil M2 (Benzyl Alcohol Metabolite) diffusion extracellular to periplasm, no gene assigned.
- M1 Glucuronide [extracellular space] ⇌ M1 Glucuronide [periplasm]. M1 Glucuronide diffusion extracellular to periplasm, no gene assigned.
- M1 Glucuronide [periplasm] + H+ [periplasm] → M1 Glucuronide [cytosol] + H+ [cytosol]. Glucuronate transport in via proton symport M1 Glucuronide, periplasmatic, no gene assigned.
- Gemfibrozil M1 (4-Ring Hydroxylated Metabolite) [cytosol] → Gemfibrozil M1 (4-Ring Hydroxylated Metabolite) [periplasm]. beta-glucuronidase reaction product export Gemfibrozil M1 (4-Ring Hydroxylated Metabolite), periplasmatic, no gene assigned.
- Gemfibrozil M1 (4-Ring Hydroxylated Metabolite) [extracellular space] ⇌ Gemfibrozil M1 (4-Ring Hydroxylated Metabolite) [periplasm]. Gemfibrozil M1 (4-Ring Hydroxylated Metabolite) diffusion extracellular to periplasm, no gene assigned.
- Gemfibrozil [cytosol] → Gemfibrozil [periplasm]. beta-glucuronidase reaction product export Gemfibrozil, periplasmatic, no gene assigned.
- Gemfibrozil [extracellular space] ⇌ Gemfibrozil [periplasm]. Gemfibrozil diffusion extracellular to periplasm, no gene assigned.
- Guanosine [extracellular space] ⇌ Guanosine [periplasm]. Guanosine diffusion extracellular to periplasm, no gene assigned.
- Guanosine [periplasm] + H+ [periplasm] ⇌ Guanosine [cytosol] + H+ [cytosol]. Guanosine Transport in via Proton Symport Reversible, periplasmatic, no gene assigned.
- glucuronide-thiomethyl-acetaminophen conjugate [extracellular space] ⇌ glucuronide-thiomethyl-acetaminophen conjugate [periplasm]. glucuronide-thiomethyl-acetaminophen conjugate diffusion extracellular to periplasm, no gene assigned.
- glucuronide-thiomethyl-acetaminophen conjugate [periplasm] + H+ [periplasm] → glucuronide-thiomethyl-acetaminophen conjugate [cytosol] + H+ [cytosol]. Glucuronate transport in via proton symport glucuronide-thiomethyl-acetaminophen conjugate, periplasmatic, no gene assigned.
- H2O [extracellular space] ⇌ H2O [periplasm]. Water diffusion extracellular to periplasm, no gene assigned.
- H2O [periplasm] ⇌ H2O [cytosol]. H2O Transport via Diffusion, periplasmatic, no gene assigned.
- Hydrogen [cytosol] ⇌ Hydrogen [periplasm]. hydrogen transport, periplasmatic, no gene assigned.
- Hydrogen [extracellular space] ⇌ Hydrogen [periplasm]. Hydrogen diffusion extracellular to periplasm, no gene assigned.
- Hexadecanoate (n-C16:0) [extracellular space] ⇌ Hexadecanoate (n-C16:0) [periplasm]. Hexadecanoate (n-C16:0) diffusion extracellular to periplasm, no gene assigned.
- H+ [periplasm] + Hexadecanoate (n-C16:0) [periplasm] → H+ [cytosol] + Hexadecanoate (n-C16:0) [cytosol]. Hexadecanoate transport via proton symport, periplasmatic, no gene assigned.
- hexanesulfonate [extracellular space] ⇌ hexanesulfonate [periplasm]. hexanesulfonate diffusion extracellular to periplasm, no gene assigned.
- ATP [cytosol] + H2O [cytosol] + hexanesulfonate [periplasm] → ADP [cytosol] + H+ [cytosol] + hexanesulfonate [cytosol] + phosphate [cytosol]. hexanesulfonate transport via ABC system, periplasmatic, no gene assigned.
- ATP [cytosol] + H2O [cytosol] + Hg2+ [cytosol] → ADP [cytosol] + H+ [cytosol] + Hg2+ [periplasm] + phosphate [cytosol]. Mercury (Hg+2) ABC transporter, periplasmatic, no gene assigned.
- Hg2+ [extracellular space] ⇌ Hg2+ [periplasm]. Hg2+ diffusion extracellular to periplasm, no gene assigned.
- L-histidine [extracellular space] ⇌ L-histidine [periplasm]. L-histidine diffusion extracellular to periplasm, no gene assigned.
- L-histidine [cytosol] ⇌ L-histidine [periplasm]. Transport of L-Histidine by Y+ Transporter, periplasmatic, no gene assigned.
- ATP [cytosol] + H2O [cytosol] + L-histidine [periplasm] → ADP [cytosol] + H+ [cytosol] + L-histidine [cytosol] + phosphate [cytosol]. L-histidine transport via ABC system, periplasmatic (EC 3.6.3.21), no gene assigned.
- H+ [periplasm] + L-histidine [periplasm] → H+ [cytosol] + L-histidine [cytosol]. L histidine transport in via proton symport, periplasmatic, no gene assigned.
- Hesperetin 3,7-Diglucuronide [extracellular space] ⇌ Hesperetin 3,7-Diglucuronide [periplasm]. Hesperetin 3,7-Diglucuronide diffusion extracellular to periplasm, no gene assigned.
- H+ [periplasm] + Hesperetin 3,7-Diglucuronide [periplasm] → H+ [cytosol] + Hesperetin 3,7-Diglucuronide [cytosol]. Glucuronate transport in via proton symport Hesperetin 3 7-Diglucuronide, periplasmatic, no gene assigned.
- Hesperetin 3-O-Glucuronide 7-Sulfate [extracellular space] ⇌ Hesperetin 3-O-Glucuronide 7-Sulfate [periplasm]. Hesperetin 3-O-Glucuronide 7-Sulfate diffusion extracellular to periplasm, no gene assigned.
- H+ [periplasm] + Hesperetin 3-O-Glucuronide 7-Sulfate [periplasm] → H+ [cytosol] + Hesperetin 3-O-Glucuronide 7-Sulfate [cytosol]. Glucuronate transport in via proton symport Hesperetin 3-O-Glucuronide 7-Sulfate, periplasmatic, no gene assigned.
- Hesperetin 3-O-Glucuronide (Aglycone Of Hesperidin) [extracellular space] ⇌ Hesperetin 3-O-Glucuronide (Aglycone Of Hesperidin) [periplasm]. Hesperetin 3-O-Glucuronide (Aglycone Of Hesperidin) diffusion extracellular to periplasm, no gene assigned.
- H+ [periplasm] + Hesperetin 3-O-Glucuronide (Aglycone Of Hesperidin) [periplasm] → H+ [cytosol] + Hesperetin 3-O-Glucuronide (Aglycone Of Hesperidin) [cytosol]. Glucuronate transport in via proton symport Hesperetin 3-O-Glucuronide (Aglycone Of Hesperidin), periplasmatic, no gene assigned.
- Hesperetin 3-O-Glucuronide (Aglycone Of Hesperidin) [cytosol] → Hesperetin 3-O-Glucuronide (Aglycone Of Hesperidin) [periplasm]. beta-glucuronidase reaction product export Hesperetin 3-O-Glucuronide (Aglycone Of Hesperidin), periplasmatic, no gene assigned.
- Hesperetin 3-O-Sulfate [cytosol] → Hesperetin 3-O-Sulfate [periplasm]. beta-glucuronidase reaction product export Hesperetin 3-O-Sulfate, periplasmatic, no gene assigned.
- Hesperetin 3-O-Sulfate [extracellular space] ⇌ Hesperetin 3-O-Sulfate [periplasm]. Hesperetin 3-O-Sulfate diffusion extracellular to periplasm, no gene assigned.
- Hesperetin 7-O-Glucuronide 3-Sulfate [extracellular space] ⇌ Hesperetin 7-O-Glucuronide 3-Sulfate [periplasm]. Hesperetin 7-O-Glucuronide 3-Sulfate diffusion extracellular to periplasm, no gene assigned.
- H+ [periplasm] + Hesperetin 7-O-Glucuronide 3-Sulfate [periplasm] → H+ [cytosol] + Hesperetin 7-O-Glucuronide 3-Sulfate [cytosol]. Glucuronate transport in via proton symport Hesperetin 7-O-Glucuronide 3-Sulfate, periplasmatic, no gene assigned.
- Hesperetin 7-O-Glucuronide (Aglycone Of Hesperidin) [extracellular space] ⇌ Hesperetin 7-O-Glucuronide (Aglycone Of Hesperidin) [periplasm]. Hesperetin 7-O-Glucuronide (Aglycone Of Hesperidin) diffusion extracellular to periplasm, no gene assigned.
- H+ [periplasm] + Hesperetin 7-O-Glucuronide (Aglycone Of Hesperidin) [periplasm] → H+ [cytosol] + Hesperetin 7-O-Glucuronide (Aglycone Of Hesperidin) [cytosol]. Glucuronate transport in via proton symport Hesperetin 7-O-Glucuronide (Aglycone Of Hesperidin), periplasmatic, no gene assigned.
- Hesperetin 7-O-Glucuronide (Aglycone Of Hesperidin) [cytosol] → Hesperetin 7-O-Glucuronide (Aglycone Of Hesperidin) [periplasm]. beta-glucuronidase reaction product export Hesperetin 7-O-Glucuronide (Aglycone Of Hesperidin), periplasmatic, no gene assigned.
- Hesperetin 7-O-Sulfate [cytosol] → Hesperetin 7-O-Sulfate [periplasm]. beta-glucuronidase reaction product export Hesperetin 7-O-Sulfate, periplasmatic, no gene assigned.
- Hesperetin 7-O-Sulfate [extracellular space] ⇌ Hesperetin 7-O-Sulfate [periplasm]. Hesperetin 7-O-Sulfate diffusion extracellular to periplasm, no gene assigned.
- Hesperetin [cytosol] → Hesperetin [periplasm]. beta-glucuronidase reaction product export Hesperetin, periplasmatic, no gene assigned.
- Hesperetin [extracellular space] ⇌ Hesperetin [periplasm]. Hesperetin diffusion extracellular to periplasm, no gene assigned.
- Hypoxanthine [extracellular space] ⇌ Hypoxanthine [periplasm]. Hypoxanthine diffusion extracellular to periplasm, no gene assigned.
- Hypoxanthine [periplasm] → Hypoxanthine [cytosol]. Hypoxanthine transport irreversible, periplasmatic, no gene assigned.
- H+ [extracellular space] ⇌ H+ [periplasm]. proton diffusion extracellular to periplasm, no gene assigned.
- ibuprofen acyl glucuronide [extracellular space] ⇌ ibuprofen acyl glucuronide [periplasm]. ibuprofen acyl glucuronide diffusion extracellular to periplasm, no gene assigned.
- H+ [periplasm] + ibuprofen acyl glucuronide [periplasm] → H+ [cytosol] + ibuprofen acyl glucuronide [cytosol]. Glucuronate transport in via proton symport ibuprofen acyl glucuronide, periplasmatic, no gene assigned.
- ibuprofen-S [cytosol] → ibuprofen-S [periplasm]. beta-glucuronidase reaction product export ibuprofen-S, periplasmatic, no gene assigned.
- ibuprofen-S [extracellular space] ⇌ ibuprofen-S [periplasm]. ibuprofen-S diffusion extracellular to periplasm, no gene assigned.
- L-Idonate [extracellular space] ⇌ L-Idonate [periplasm]. L-Idonate diffusion extracellular to periplasm, no gene assigned.
- H+ [periplasm] + L-Idonate [periplasm] ⇌ H+ [cytosol] + L-Idonate [cytosol]. L-idonate transport via proton symport, reversible, periplasmatic (EC 3.6.3), no gene assigned.
- L-isoleucine [extracellular space] ⇌ L-isoleucine [periplasm]. L-isoleucine diffusion extracellular to periplasm, no gene assigned.
- ATP [cytosol] + H2O [cytosol] + L-isoleucine [periplasm] → ADP [cytosol] + H+ [cytosol] + L-isoleucine [cytosol] + phosphate [cytosol]. L-isoleucine transport via ABC system, periplasmatic, no gene assigned.
- H+ [periplasm] + L-isoleucine [periplasm] ⇌ H+ [cytosol] + L-isoleucine [cytosol]. L-isoleucine reversible transport via proton symport, periplasmatic, no gene assigned.
- L-isoleucine [periplasm] + Sodium [periplasm] → L-isoleucine [cytosol] + Sodium [cytosol]. Transport of L-Isoleucine  via Sodium Symport, periplasmatic, no gene assigned.
- Indomethacin Glucuronide [extracellular space] ⇌ Indomethacin Glucuronide [periplasm]. Indomethacin Glucuronide diffusion extracellular to periplasm, no gene assigned.
- H+ [periplasm] + Indomethacin Glucuronide [periplasm] → H+ [cytosol] + Indomethacin Glucuronide [cytosol]. Glucuronate transport in via proton symport Indomethacin Glucuronide, periplasmatic, no gene assigned.
- Indomethacin [cytosol] → Indomethacin [periplasm]. beta-glucuronidase reaction product export Indomethacin, periplasmatic, no gene assigned.
- Indomethacin [extracellular space] ⇌ Indomethacin [periplasm]. Indomethacin diffusion extracellular to periplasm, no gene assigned.
- indole-3-acetate [extracellular space] ⇌ indole-3-acetate [periplasm]. indole-3-acetate diffusion extracellular to periplasm, no gene assigned.
- H+ [periplasm] + indole-3-acetate [periplasm] ⇌ H+ [cytosol] + indole-3-acetate [cytosol]. Indole-3-acetate transport in via proton symport reversible, periplasmatic, no gene assigned.
- Indole [extracellular space] ⇌ Indole [periplasm]. Indole diffusion extracellular to periplasm, no gene assigned.
- H+ [periplasm] + Indole [periplasm] ⇌ H+ [cytosol] + Indole [cytosol]. Indole transport via proton symport, reversible, periplasmatic, no gene assigned.
- Inosine [extracellular space] ⇌ Inosine [periplasm]. Inosine diffusion extracellular to periplasm, no gene assigned.
- H+ [periplasm] + Inosine [periplasm] ⇌ H+ [cytosol] + Inosine [cytosol]. Inosine Transport in via Proton Symport, Reversible, periplasmatic, no gene assigned.
- Indanyl Glucuronide M1 [extracellular space] ⇌ Indanyl Glucuronide M1 [periplasm]. Indanyl Glucuronide M1 diffusion extracellular to periplasm, no gene assigned.
- H+ [periplasm] + Indanyl Glucuronide M1 [periplasm] → H+ [cytosol] + Indanyl Glucuronide M1 [cytosol]. Glucuronate transport in via proton symport Indanyl Glucuronide M1, periplasmatic, no gene assigned.
- Indinavir [cytosol] → Indinavir [periplasm]. beta-glucuronidase reaction product export Indinavir, periplasmatic, no gene assigned.
- Indinavir [extracellular space] ⇌ Indinavir [periplasm]. Indinavir diffusion extracellular to periplasm, no gene assigned.
- Isethionic acid [extracellular space] ⇌ Isethionic acid [periplasm]. Isethionic acid diffusion extracellular to periplasm, no gene assigned.
- ATP [cytosol] + H2O [cytosol] + Isethionic acid [periplasm] → ADP [cytosol] + H+ [cytosol] + Isethionic acid [cytosol] + phosphate [cytosol]. isethionate transport via ABC system, periplasmatic, no gene assigned.
- Isoniazid [extracellular space] ⇌ Isoniazid [periplasm]. Isoniazid diffusion extracellular to periplasm, no gene assigned.
- Isoniazid [periplasm] ⇌ Isoniazid [cytosol]. Isoniazid permease, periplasmatic, no gene assigned.
- Isosorbide 5-Mononitrate 2-Beta-D-Glucuronide [extracellular space] ⇌ Isosorbide 5-Mononitrate 2-Beta-D-Glucuronide [periplasm]. Isosorbide 5-Mononitrate 2-Beta-D-Glucuronide diffusion extracellular to periplasm, no gene assigned.
- H+ [periplasm] + Isosorbide 5-Mononitrate 2-Beta-D-Glucuronide [periplasm] → H+ [cytosol] + Isosorbide 5-Mononitrate 2-Beta-D-Glucuronide [cytosol]. Glucuronate transport in via proton symport Isosorbide 5-Mononitrate 2-Beta-D-Glucuronide, periplasmatic, no gene assigned.
- Isosorbide 5-Mononitrate [cytosol] → Isosorbide 5-Mononitrate [periplasm]. beta-glucuronidase reaction product export Isosorbide 5-Mononitrate, periplasmatic, no gene assigned.
- Isosorbide 5-Mononitrate [extracellular space] ⇌ Isosorbide 5-Mononitrate [periplasm]. Isosorbide 5-Mononitrate  diffusion extracellular to periplasm, no gene assigned.
- Ketoprofen Glucuronide [extracellular space] ⇌ Ketoprofen Glucuronide [periplasm]. Ketoprofen Glucuronide diffusion extracellular to periplasm, no gene assigned.
- H+ [periplasm] + Ketoprofen Glucuronide [periplasm] → H+ [cytosol] + Ketoprofen Glucuronide [cytosol]. Glucuronate transport in via proton symport Ketoprofen Glucuronide, periplasmatic, no gene assigned.
- Ketoprofen (2-(3-Benzoylphenyl)Propionic Acid) [cytosol] → Ketoprofen (2-(3-Benzoylphenyl)Propionic Acid) [periplasm]. beta-glucuronidase reaction product export Ketoprofen (2-(3-Benzoylphenyl)Propionic Acid), periplasmatic, no gene assigned.
- Ketoprofen (2-(3-Benzoylphenyl)Propionic Acid) [extracellular space] ⇌ Ketoprofen (2-(3-Benzoylphenyl)Propionic Acid) [periplasm]. Ketoprofen (2-(3-Benzoylphenyl)Propionic Acid) diffusion extracellular to periplasm, no gene assigned.
- potassium [extracellular space] ⇌ potassium [periplasm]. potassium diffusion extracellular to periplasm, no gene assigned.
- potassium [periplasm] ⇌ potassium [cytosol]. potassium transport via uniport reversible (facilitated diffusion), periplasmatic, no gene assigned.
- H+ [periplasm] + potassium [cytosol] → H+ [cytosol] + potassium [periplasm]. potassium proton antiporter irreversible, periplasmatic, no gene assigned.
- Lactulose [extracellular space] ⇌ Lactulose [periplasm]. Lactulose diffusion extracellular to periplasm, no gene assigned.
- H+ [periplasm] + Lactulose [periplasm] ⇌ H+ [cytosol] + Lactulose [cytosol]. Lactulose transport via proton symport, periplasmatic, no gene assigned.
- D-lactate [extracellular space] ⇌ D-lactate [periplasm]. D-lactate diffusion extracellular to periplasm, no gene assigned.
- H+ [periplasm] + D-lactate [periplasm] ⇌ H+ [cytosol] + D-lactate [cytosol]. D-Lactate Transport via Proton Symport, periplasmatic, no gene assigned.
- L-lactate [extracellular space] ⇌ L-lactate [periplasm]. L-lactate diffusion extracellular to periplasm, no gene assigned.
- H+ [periplasm] + L-lactate [periplasm] ⇌ H+ [cytosol] + L-lactate [cytosol]. L-Lactate Reversible Transport via Proton Symport, periplasmatic, no gene assigned.
- Lactose [extracellular space] ⇌ Lactose [periplasm]. Lactose diffusion extracellular to periplasm, no gene assigned.
- ATP [cytosol] + H2O [cytosol] + Lactose [periplasm] → ADP [cytosol] + H+ [cytosol] + Lactose [cytosol] + phosphate [cytosol]. lactose transport via ABC system (import), periplasmatic, no gene assigned.
- H+ [periplasm] + Lactose [periplasm] ⇌ H+ [cytosol] + Lactose [cytosol]. Lactose transport via proton symport, periplasmatic, no gene assigned.
- L-cysteate(1-) [extracellular space] ⇌ L-cysteate(1-) [periplasm]. L-cysteate(1-) diffusion extracellular to periplasm, no gene assigned.
- L-cysteate(1-) [periplasm] + ATP [cytosol] + H2O [cytosol] → L-cysteate(1-) [cytosol] + ADP [cytosol] + H+ [cytosol] + phosphate [cytosol]. L-cysteate transport via ABC system, periplasmatic, no gene assigned.
- L-leucine [extracellular space] ⇌ L-leucine [periplasm]. L-leucine diffusion extracellular to periplasm, no gene assigned.
- ATP [cytosol] + H2O [cytosol] + L-leucine [periplasm] → ADP [cytosol] + H+ [cytosol] + L-leucine [cytosol] + phosphate [cytosol]. L-leucine transport via ABC system, periplasmatic, no gene assigned.
- H+ [periplasm] + L-leucine [periplasm] ⇌ H+ [cytosol] + L-leucine [cytosol]. L-leucine reversible transport via proton symport, periplasmatic, no gene assigned.
- L-leucine [periplasm] + Sodium [periplasm] → L-leucine [cytosol] + Sodium [cytosol]. Transport of L-Leucine via Sodium Symport, periplasmatic, no gene assigned.
- Losartan-E3174/ losartan-M6 [cytosol] → Losartan-E3174/ losartan-M6 [periplasm]. beta-glucuronidase reaction product export Losartan-E3174/ losartan-M6, periplasmatic, no gene assigned.
- Losartan-E3174/ losartan-M6 [extracellular space] ⇌ Losartan-E3174/ losartan-M6 [periplasm]. Losartan-E3174/ losartan-M6 diffusion extracellular to periplasm, no gene assigned.
- Losartan-N1-glucuronide [extracellular space] ⇌ Losartan-N1-glucuronide [periplasm]. Losartan-N1-glucuronide diffusion extracellular to periplasm, no gene assigned.
- H+ [periplasm] + Losartan-N1-glucuronide [periplasm] → H+ [cytosol] + Losartan-N1-glucuronide [cytosol]. Glucuronate transport in via proton symport Losartan-N1-glucuronide, periplasmatic, no gene assigned.
- Losartan-M4 (glucuronide derivative) [extracellular space] ⇌ Losartan-M4 (glucuronide derivative) [periplasm]. Losartan-M4 (glucuronide derivative) diffusion extracellular to periplasm, no gene assigned.
- H+ [periplasm] + Losartan-M4 (glucuronide derivative) [periplasm] → H+ [cytosol] + Losartan-M4 (glucuronide derivative) [cytosol]. Glucuronate transport in via proton symport Losartan-M4 (glucuronide derivative), periplasmatic, no gene assigned.
- Losartan-N2-glucuronide / Losartan-M7 [extracellular space] ⇌ Losartan-N2-glucuronide / Losartan-M7 [periplasm]. Losartan-N2-glucuronide / Losartan-M7 diffusion extracellular to periplasm, no gene assigned.
- H+ [periplasm] + Losartan-N2-glucuronide / Losartan-M7 [periplasm] → H+ [cytosol] + Losartan-N2-glucuronide / Losartan-M7 [cytosol]. Glucuronate transport in via proton symport Losartan-N2-glucuronide / Losartan-M7, periplasmatic, no gene assigned.
- Losartan [cytosol] → Losartan [periplasm]. beta-glucuronidase reaction product export Losartan, periplasmatic, no gene assigned.
- Losartan [extracellular space] ⇌ Losartan [periplasm]. Losartan diffusion extracellular to periplasm, no gene assigned.
- Glycodeoxycholic Acid [extracellular space] ⇌ Glycodeoxycholic Acid [periplasm]. Glycodeoxycholic Acid diffusion extracellular to periplasm, no gene assigned.
- Maltohexaose [extracellular space] ⇌ Maltohexaose [periplasm]. Maltohexaose diffusion extracellular to periplasm, no gene assigned.
- ATP [cytosol] + H2O [cytosol] + Maltohexaose [periplasm] → ADP [cytosol] + H+ [cytosol] + Maltohexaose [cytosol] + phosphate [cytosol]. maltohexaose transport via ABC system, periplasmatic, no gene assigned.
- maltotriose [extracellular space] ⇌ maltotriose [periplasm]. maltotriose diffusion extracellular to periplasm, no gene assigned.
- ATP [cytosol] + H2O [cytosol] + maltotriose [periplasm] → ADP [cytosol] + H+ [cytosol] + maltotriose [cytosol] + phosphate [cytosol]. Maltotriose transport via ABC system, periplasmatic (EC 3.6.3), no gene assigned.
- Maltose [extracellular space] ⇌ Maltose [periplasm]. Maltose diffusion extracellular to periplasm, no gene assigned.
- ATP [cytosol] + H2O [cytosol] + Maltose [periplasm] → ADP [cytosol] + H+ [cytosol] + Maltose [cytosol] + phosphate [cytosol]. maltose transport via ABC system, periplasmatic (EC 3.6.3.19), no gene assigned.
- Maltose [periplasm] + Phosphoenolpyruvate [cytosol] → Maltose 6-phosphate [cytosol] + Pyruvate [cytosol]. maltose transport via PEP:Pyr PTS, periplasmatic, no gene assigned.
- L-malate [extracellular space] ⇌ L-malate [periplasm]. (S)-malate(2-) diffusion extracellular to periplasm, no gene assigned.
- 2 H+ [periplasm] + L-malate [periplasm] → 2 H+ [cytosol] + L-malate [cytosol]. Malate transport via proton symport (2 H), periplasmatic, no gene assigned.
- H+ [periplasm] + L-malate [periplasm] ⇌ H+ [cytosol] + L-malate [cytosol]. L-malate reversible transport via proton symport, periplasmatic, no gene assigned.
- D-Mannose 6-phosphate [extracellular space] ⇌ D-Mannose 6-phosphate [periplasm]. D-Mannose 6-phosphate diffusion extracellular to periplasm, no gene assigned.
- D-Mannose 6-phosphate [periplasm] + 2 phosphate [cytosol] → D-Mannose 6-phosphate [cytosol] + 2 phosphate [periplasm]. Mannose-6-phosphate transport via phosphate antiport, periplasmatic, no gene assigned.
- mannotriose (beta-1,4) [extracellular space] ⇌ mannotriose (beta-1,4) [periplasm]. mannotriose (beta-1,4) diffusion extracellular to periplasm, no gene assigned.
- ATP [cytosol] + H2O [cytosol] + mannotriose (beta-1,4) [periplasm] → ADP [cytosol] + H+ [cytosol] + mannotriose (beta-1,4) [cytosol] + phosphate [cytosol]. mannotriose transport via ABC transporter, periplasmatic, no gene assigned.
- D-Mannose [extracellular space] ⇌ D-Mannose [periplasm]. D-Mannose diffusion extracellular to periplasm, no gene assigned.
- ATP [cytosol] + H2O [cytosol] + D-Mannose [periplasm] → ADP [cytosol] + H+ [cytosol] + D-Mannose [cytosol] + phosphate [cytosol]. mannose transport via ABC transporter, periplasmatic, no gene assigned.
- D-Mannose [periplasm] + Phosphoenolpyruvate [cytosol] → D-Mannose 6-phosphate [cytosol] + Pyruvate [cytosol]. D-mannose transport via PEP:Pyr PTS, periplasmatic, no gene assigned.
- Midazolam-Glucuronide [extracellular space] ⇌ Midazolam-Glucuronide [periplasm]. Midazolam-Glucuronide diffusion extracellular to periplasm, no gene assigned.
- H+ [periplasm] + Midazolam-Glucuronide [periplasm] → H+ [cytosol] + Midazolam-Glucuronide [cytosol]. Glucuronate transport in via proton symport Midazolam-glucuronide, periplasmatic, no gene assigned.
- Midazolam Glucuronide [extracellular space] ⇌ Midazolam Glucuronide [periplasm]. Midazolam Glucuronide diffusion extracellular to periplasm, no gene assigned.
- H+ [periplasm] + Midazolam Glucuronide [periplasm] → H+ [cytosol] + Midazolam Glucuronide [cytosol]. Glucuronate transport in via proton symport Midazolam Glucuronide, periplasmatic, no gene assigned.
- Midazolam [cytosol] → Midazolam [periplasm]. beta-glucuronidase reaction product export Midazolam, periplasmatic, no gene assigned.
- Midazolam [extracellular space] ⇌ Midazolam [periplasm]. Midazolam diffusion extracellular to periplasm, no gene assigned.
- methanol [extracellular space] ⇌ methanol [periplasm]. methanol diffusion extracellular to periplasm, no gene assigned.
- methanol [periplasm] ⇌ methanol [cytosol]. Methanol Diffusion, periplasmatic, no gene assigned.
- L-methionyl-L-alanine [extracellular space] ⇌ L-methionyl-L-alanine [periplasm]. L-methionyl-L-alanine diffusion extracellular to periplasm, no gene assigned.
- ATP [cytosol] + H2O [cytosol] + L-methionyl-L-alanine [periplasm] → ADP [cytosol] + H+ [cytosol] + L-methionyl-L-alanine [cytosol] + phosphate [cytosol]. L-methionyl-L-alanine transport via ABC system, periplasmatic, no gene assigned.
- L-methionine-R-sulfoxide [extracellular space] ⇌ L-methionine-R-sulfoxide [periplasm]. L-methionine-R-sulfoxide diffusion extracellular to periplasm, no gene assigned.
- ATP [cytosol] + H2O [cytosol] + L-methionine-R-sulfoxide [periplasm] → ADP [cytosol] + H+ [cytosol] + L-methionine-R-sulfoxide [cytosol] + phosphate [cytosol]. L-methionine R-oxide transport via ABC system, periplasmatic, no gene assigned.
- L-Methionine Sulfoxide [extracellular space] ⇌ L-Methionine Sulfoxide [periplasm]. L-Methionine Sulfoxide diffusion extracellular to periplasm, no gene assigned.
- ATP [cytosol] + H2O [cytosol] + L-Methionine Sulfoxide [periplasm] → ADP [cytosol] + H+ [cytosol] + L-Methionine Sulfoxide [cytosol] + phosphate [cytosol]. L-methionine S-oxide transport via ABC system, periplasmatic, no gene assigned.
- D-Methionine [extracellular space] ⇌ D-Methionine [periplasm]. D-Methionine diffusion extracellular to periplasm, no gene assigned.
- ATP [cytosol] + H2O [cytosol] + D-Methionine [periplasm] → ADP [cytosol] + H+ [cytosol] + D-Methionine [cytosol] + phosphate [cytosol]. D-methionine transport via ABC system, periplasmatic, no gene assigned.
- L-methionine [extracellular space] ⇌ L-methionine [periplasm]. L-methionine diffusion extracellular to periplasm, no gene assigned.
- ATP [cytosol] + H2O [cytosol] + L-methionine [periplasm] → ADP [cytosol] + H+ [cytosol] + L-methionine [cytosol] + phosphate [cytosol]. L-methionine transport via ABC system, periplasmatic, no gene assigned.
- magnesium [extracellular space] ⇌ magnesium [periplasm]. magnesium diffusion extracellular to periplasm, no gene assigned.
- ATP [cytosol] + H2O [cytosol] + magnesium [periplasm] → ADP [cytosol] + H+ [cytosol] + magnesium [cytosol] + phosphate [cytosol]. magnesium transport via ABC system, periplasmatic, no gene assigned.
- magnesium [cytosol] ⇌ magnesium [periplasm]. magnesium transport in/out via permease (no H+), periplasmatic, no gene assigned.
- Misonidazole Glucuronide [extracellular space] ⇌ Misonidazole Glucuronide [periplasm]. Misonidazole Glucuronide diffusion extracellular to periplasm, no gene assigned.
- H+ [periplasm] + Misonidazole Glucuronide [periplasm] → H+ [cytosol] + Misonidazole Glucuronide [cytosol]. Glucuronate transport in via proton symport Misonidazole Glucuronide, periplasmatic, no gene assigned.
- Misonidazole [cytosol] → Misonidazole [periplasm]. beta-glucuronidase reaction product export Misonidazole, periplasmatic, no gene assigned.
- Misonidazole [extracellular space] ⇌ Misonidazole [periplasm]. Misonidazole diffusion extracellular to periplasm, no gene assigned.
- Menaquinone 8 [cytosol] ⇌ Menaquinone 8 [periplasm]. Menaquinone Secretion/ Uptake (Menaquinone 8), periplasmatic, no gene assigned.
- Menaquinone 8 [extracellular space] ⇌ Menaquinone 8 [periplasm]. Menaquinone 8 diffusion extracellular to periplasm, no gene assigned.
- Mn2+ [extracellular space] ⇌ Mn2+ [periplasm]. Mn2+ diffusion extracellular to periplasm, no gene assigned.
- ATP [cytosol] + H2O [cytosol] + Mn2+ [periplasm] → ADP [cytosol] + H+ [cytosol] + Mn2+ [cytosol] + phosphate [cytosol]. manganese transport via ABC system, periplasmatic, no gene assigned.
- H+ [periplasm] + Mn2+ [periplasm] → H+ [cytosol] + Mn2+ [cytosol]. manganese transport in via proton symport, periplasmatic, no gene assigned.
- D-Mannitol [extracellular space] ⇌ D-Mannitol [periplasm]. D-Mannitol diffusion extracellular to periplasm, no gene assigned.
- D-Mannitol [periplasm] + Phosphoenolpyruvate [cytosol] → D-Mannitol 1-phosphate [cytosol] + Pyruvate [cytosol]. mannitol transport via PEP:Pyr PTS, periplasmatic, no gene assigned.
- 3-(n-Morpholino)Propanesulfonic Acid [extracellular space] ⇌ 3-(n-Morpholino)Propanesulfonic Acid [periplasm]. 3-(n-Morpholino)Propanesulfonic Acid diffusion extracellular to periplasm, no gene assigned.

Subsystem: Transport, periplasmatic